Gut microbiome atlas model msp_1102: Pentose and glucuronate interconversions
Organism: Firmicutes bacterium CAG:552 (metagenomic species pangenome msp_1102)
6 reactions.
The model file names no subsystems; reactions are grouped by the subsystem or pathway that their identifiers have in BiGG, VMH, KEGG or MetaCyc, so a group may be only a fragment of its pathway.

1. 2,5-dioxopentanoate:NADP+ 5-oxidoreductase (rxn00196), EC 1.2.1.26
   H2O + NADP + 2,5-Dioxopentanoate => NADPH + 2-Oxoglutarate + 2 H+  (cytosol)

2. UTP:alpha-D-glucose-1-phosphate uridylyltransferase (rxn00213), EC 2.7.7.9
   UTP + Glucose-1-phosphate <=> PPi + UDP-glucose  (cytosol)

3. 2-Dehydro-3-deoxy-D-gluconate:NAD+ 5-oxidoreductase (rxn01124), EC 1.1.1.125, 1.1.1.127
   NADH + H+ + 2,5-Diketo-3-deoxy-D-gluconate => NAD + 2-keto-3-deoxygluconate  (cytosol)

4. L-Xylulose 1-phosphate lactaldehyde-lyase (rxn01308), EC 4.1.2.19
   L-Xylulose 1-phosphate => Glycerone-phosphate + Glycolaldehyde  (cytosol)

5. Ribitol:NAD+ 2-oxidoreductase (rxn01383), EC 1.1.1.56
   NADH + H+ + D-Ribulose => NAD + Ribitol  (cytosol)

6. D-mannonate hydro-lyase (rxn03885), EC 4.2.1.8
   D-Mannonate => H2O + 2-keto-3-deoxygluconate  (cytosol)